AGORA2 Streptococcus pneumoniae GA16242: Squalene and cholesterol synthesis
Organism: Streptococcus pneumoniae GA16242
5 reactions and 5 genes.

1. Hydroxymethylglutaryl CoA synthase, EC 2.3.3.10
   Coenzyme A + proton + Hydroxymethylglutaryl-CoA <-> Acetoacetyl-CoA + Acetyl-CoA + Water  (cytosol)
   Genes: SPAR39_RS11070
   MetaNetX MNXR100660

2. Mevalonate Kinase (ATP) Cytosol
   ATP + (R)-mevalonate -> (R)-5-phosphonatomevalonate(3-) + ADP + proton  (cytosol)
   Genes: SPAR39_RS04985
   MetaNetX MNXR3507

3. Phosphomevalonate Kinase, Cytosol
   (R)-5-phosphonatomevalonate(3-) + ATP -> (R)-5-Diphosphomevalonate + ADP  (cytosol)
   Genes: SPAR39_RS04995
   MetaNetX MNXR69766

4. Diphosphomevalonate Decarboxylase, Cytosol
   (R)-5-Diphosphomevalonate + ATP -> ADP + Carbon dioxide + Isopentenyl diphosphate + hydrogenphosphate  (cytosol)
   Genes: SPAR39_RS04990
   MetaNetX MNXR68753

5. Isopentenyl-Diphosphate D-Isomerase, EC 5.3.3.2
   Isopentenyl diphosphate <-> Dimethylallyl diphosphate  (cytosol)
   Genes: SPAR39_RS05000
   Rhea 23287; KEGG R01123; MetaNetX MNXR100796

Genes: SPAR39_RS04990, SPAR39_RS11070, SPAR39_RS05000, SPAR39_RS04985, SPAR39_RS04995